Reactions with no subsystem in Helicobacter pylori P12
Subsystem of 570508.6 (emmamglass/PATHGENN), a genome-scale metabolic model of Helicobacter pylori P12. It holds 77 reactions and 57 genes.
Identifiers like hpp:HPP12_1083 are KEGG genes, often of other species, which seem to stand in for this genome's matching genes.

1. (5-L-Glutamyl)-Peptide:Se-Methylselenocysteine 5-Glutamyltransferase (rxn06817_c), EC 2.3.2.2
   Se-Methylselenocysteine + (5-L-Glutamyl)-peptide <-> 5-L-Glutamyl-Se-methylselenocysteine + Peptide  (cytosol)
   Genes: hpp:HPP12_1083

2. gamma-glutamyltranspeptidase family protein (rxn31675_c), EC 2.3.2.2
   Leukotriene C4 + H2O <-> LTD4 + 2-Aminoglutaric acid  (cytosol)
   Genes: hpp:HPP12_1083

3. Gamma Glutamyl Beta Aminopropiononitrile Amidohydrolase (rxn31443_c)
   2-Aminoglutaric acid + H+ + L-3-Cyanoalanine -> CO2 + gamma-Glutamyl-3-aminopropiononitrile + H2O  (cytosol)
   Genes: hpp:HPP12_1083

4. Cytochrome C Oxidase (rxn33884_c), EC 1.7.2.1, 1.9.3.1
   O2 + 4 Cytochrome c2+ + 4 H+ <-> 4 Cytochrome c3+ + 2 H2O  (cytosol)
   Genes: rbar:AWN76_001580 or pnp:IJ22_39460 or gst:HW35_16095

5. Ferrocytochrome C Oxygen Oxidoreductase (rxn31385_c)
   3 O2 + 12 H+ + 4 Cytochrome c2+ <-> 6 H2O + 4 Cytochrome c3+  (cytosol)

6. Aconitate Hydratase, Glyoxysome (rxn35518_c), EC 4.2.1.3
   Citrate <-> Isocitrate  (cytosol)
   Genes: hpp:HPP12_0788

7. Pled (rxn26310_c), EC 2.7.7.65
   2 GTP <-> cdiGMP + 2 PPi + 2 H+  (cytosol)
   Genes: salq:SYNTR_2283 or hmr:Hipma_0333 or fil:BN1229_v1_0342 or spdr:G6053_08990 or gao:A2G06_00385 or weo:ASM33_00105

8. Phosphodiesterase (Misleading) (rxn26073_c), EC 3.1.4.52
   H2O + cdiGMP <-> 5'-Phosphoguanylyl(3'->5')guanosine + H+  (cytosol)
   Genes: zdf:AN401_00140 or mad:HP15_p187g91

9. tRNA-guanine:queuine tRNA-ribosyltransferase (rxn06485_c), EC 2.4.2.29
   Base Q + tRNA guanine <-> tRNA queuine + Guanine  (cytosol)
   Genes: hpp:HPP12_0280 or psf:PSE_3210

10. Methanol Hydrogen Peroxide Oxidoreductase (rxn31397_c), EC 1.11.1.21, 1.11.1.6, 1.11.1.7
   H2O2 + Methanol -> Formaldehyde + 2 H2O  (cytosol)
   Genes: hpp:HPP12_0875 or hpp:HPP12_0492

11. CTP:tRNA cytidylyltransferase (rxn16221_c), EC 2.7.7.72
   CTP + tRNA with a 3' cytidine <-> tRNA with a 3' CC + PPi + H+  (cytosol)
   Genes: ccha:ELD05_04850

12. ATP:tRNA adenylyltransferase (rxn16223_c), EC 2.7.7.72
   tRNA with a 3' CC + ATP <-> tRNA with a 3' CCA end + PPi + H+  (cytosol)
   Genes: ccha:ELD05_04850

13. 4-(phosphonooxy)threonine:NAD oxidoreductase (rxn11663_c), EC 1.1.1.262
   NAD + 4-(Phosphonooxy)-threonine -> NADH + CO2 + 3-Amino-2-oxopropyl phosphate  (cytosol)
   Genes: hpy:HP1583 or rhj:HZY79_12550

14. 2-oxoglutarate synthase (rxn31312_c), EC 1.2.7.3
   CO2 + H+ + Succinyl-CoA + Reducedferredoxin <-> CoA + 2-Oxoglutarate + Oxidizedferredoxin  (cytosol)
   Genes: hpp:HPP12_0596 or hpy:HP0590 or hpp:HPP12_0598 or heo:C694_03035

15. (FeFe)-hydrogenase (rxn35454_c), EC 1.12.7.2, 1.12.99.-
   2 H+ + 2 Reducedferredoxin <-> H2 + 2 Oxidizedferredoxin  (cytosol)
   Genes: atm:ANT_22050 or vai:BU251_04515

16. rxn41598_c, EC 1.18.6.2
   40 H2O + 40 ATP + N2 + 12 Reduced-ferredoxins <-> 40 ADP + 40 Phosphate + 2 NH3 + 26 H+ + 3 H2 + 12 Oxidized-ferredoxins  (cytosol)

17. Acylphosphatase (rxn34191_c), EC 3.6.1.7
   1,3-Bisphospho-D-glycerate + H2O -> 3-Phosphoglycerate + Phosphate + H+  (cytosol)
   Genes: kol:Kole_0583

18. Nicotinate Nucleotide Pyrophosphate Phosphoribosyltransferase Carboxylating (rxn31437_c)
   3 Quinolinate + H+ + 5 PRPP -> 13 CO + 6 PPi + 3 Nicotinate ribonucleotide  (cytosol)
   Genes: hpp:HPP12_1354

19. 3'(2'),5'-BISPHOSPHATE-NUCLEOTIDASE-RXN (rxn32810_c), EC 3.1.3.7
   Adenosine 3-5-bisphosphate + H2O -> Phosphate + AMP  (cytosol)
   Genes: dal:Dalk_2742 or kst:KSMBR1_2007 or capn:CBG49_08815

20. Atp:L-Selenomethione S-Adenosyltransferase (rxn03264_c), EC 2.5.1.6
   Selenomethionine + H2O + ATP <-> Se-Adenosylselenomethionine + Phosphate + PPi + H+  (cytosol)
   Genes: hpp:HPP12_0198

21. 3-Methyl-2-Oxobutanoate:Lipoamide Oxidoreductase(Decarboxylating And Acceptor-2-Methylpropanoylating) (rxn30541_c), EC 1.2.4.4
   3-Methyl-2-oxobutanoate + Lipoamide + H+ -> S-(2-Methylpropionyl)-dihydrolipoamide + CO2  (cytosol)
   Genes: vbs:EGM51_15505

22. 2-oxoisovalerate dehydrogenase, putative / 3-methyl-2-oxobutanoate dehydrogenase, putative / branched-chain alpha-keto acid dehydrogenase E1 alpha subunit, putative (rxn31250_c), EC 1.2.4.4
   2-Oxo-3-methylvalerate + H+ + Lipoamide <-> S-(2-Methylbutanoyl)-dihydrolipoamide + CO2  (cytosol)
   Genes: vbs:EGM51_15505

23. Malate Oxidase (rxn20161_c), EC 1.1.3.3
   O2 + L-Malate -> H2O2 + Oxaloacetate  (cytosol)
   Genes: hpp:HPP12_0089

24. N-Acetylmuramoyl-Ala amidohydrolase (rxn02875_c), EC 3.5.1.28
   N-Acetylmuramoyl-Ala + H2O <-> N-Acetyl-D-muramoate + L-Alanine  (cytosol)
   Genes: hpp:HPP12_0781 or bmyc:DJ92_3771 or lgy:T479_15860

25. Protein biosynthesis (protein_rxn)
   0.05 L-Histidine + 0.5 L-Alanine + 0.25 L-Arginine + 0.5 L-Asparagine + 0.5 L-Aspartate + 0.05 L-Cysteine + 0.25 L-Glutamine + 0.5 L-Glutamate + 0.5 Glycine + 0.5 L-Isoleucine + 0.5 L-Leucine + 0.5 L-Lysine + 0.25 L-Methionine + 0.5 L-Phenylalanine + 0.25 L-Proline + 0.5 L-Serine + 0.5 L-Threonine + 0.05 L-Tryptophan + 0.25 L-Tyrosine + 0.5 L-Valine + H2O + 20 ATP -> Protein biosynthesis + 20 ADP + 20 Phosphate  (cytosol)

26. Biomass Reaction (biomass_GmNeg)
   0.4 Protein biosynthesis + 0.15 RNA transcription + 0.05 DNA replication + 0.05 Lipid + 0.2 Cofactor Pool + 20 H2O + 20 ATP -> Biomass + 20 ADP + 20 Phosphate  (cytosol)

27. 4-Carboxy-4-hydroxy-2-oxoadipate hydro-lyase (rxn03272_c), EC 4.2.1.80
   4-Carboxy-4-hydroxy-2-oxoadipate <-> 4-Carboxy-2-oxo-3-hexenedioate + H2O  (cytosol)
   Genes: ebw:BWG_0239

28. [enzyme]-S-sulfanylcysteine:tRNA-uridine sulfurtransferase(ATP-hydrolysing) (rxn14132_c), EC 2.8.1.4
   tRNA uridine + C15812 + ATP <-> tRNA containing s2U + C15811 + PPi + AMP  (cytosol)
   Genes: hpp:HPP12_1298 or hpp:HPP12_0011

29. O3-Acetyl-L-serine acetate-lyase (adding hydrogen sulfide) (rxn33241_c), EC 2.5.1.47, 2.5.1.49
   H2S2O3 + O-Acetyl-L-serine + trdrd <-> Sulfite + Acetate + H+ + L-Cysteine + trdox  (cytosol)
   Genes: hpp:HPP12_0109

30. Hydrogen Sulfide Nadp Oxidoreductase (rxn31408_c)
   3 H2O + NADP + H2S <-> NADPH + 5 H+ + Sulfite  (cytosol)

31. dTDPglucose 4-epimerase (rxn32605_c), EC 5.1.3.2
   dTDPglucose <-> dTDP-galactose  (cytosol)
   Genes: hpp:HPP12_1060

32. ATP:adenylylsulfate 3'-phosphotransferase (rxn03372_c), EC 2.7.1.25
   Adenylylselenate + ATP <-> 3'-Phosphoadenylylselenate + ADP + H+  (cytosol)
   Genes: aol:S58_11700 or ahu:A6A40_03165 or bra:BRADO1063

33. Glucose 6-Phosphate Dehydrogenase (G6P-A) (rxn35355_c), EC 1.1.1.49
   NADP + 6-O-phosphonato-alpha-D-glucopyranose <-> NADPH + H+ + 6-phospho-D-glucono-1-5-lactone  (cytosol)
   Genes: hpp:HPP12_1066

34. ATP:N-acetyl-D-glucosamine 1-phosphotransferase (rxn15882_c), EC 2.7.1.162
   N-Acetyl-beta-D-glucosamine + ATP <-> 2-acetamido-2-deoxy-1-O-phosphonato-alpha-D-glucopyranose + ADP + H+  (cytosol)
   Genes: rva:Rvan_3095

35. 1.3.1.10-RXN (rxn37889_c), EC 1.3.1.104, 1.3.1.39
   Acyl-[acyl-carrier protein] + NADP <-> trans-2,3-Dehydroacyl-[acyl-carrier protein] + NADPH + H+  (cytosol)
   Genes: hpp:HPP12_0196

36. Monocarboxylic acid amide amidohydrolase (rxn06522_c), EC 3.5.1.4
   Monocarboxylic acid amide + H2O <-> NH3 + Carboxylic acid  (cytosol)
   Genes: hpa:HPAG1_0296

37. Purine-Nucleoside:Phosphate Ribosyltransferase (rxn01684_c), EC 2.4.2.1
   Purine + Ribose 1-phosphate -> Nebularine + Phosphate  (cytosol)
   Genes: grl:LPB144_01320 or hpp:HPP12_1143

38. NADH:(quinone-acceptor) oxidoreductase (rxn06429_c), EC 1.6.5.2
   Vitamin K + NADH + H+ <-> Reduced Vitamin K + NAD  (cytosol)
   Genes: meth:MBMB1_1731

39. precorrin-6Y C5,15-methyltransferase (decarboxylating) (rxn04051_c), EC 2.1.1.132
   Cobalt-precorrin 6B + 2 S-Adenosyl-L-methionine <-> Cobalt-precorrin 8 + CO2 + 2 S-Adenosyl-homocysteine + H+  (cytosol)
   Genes: pbq:C3V37_02295

40. Plastoquinol:oxidized-plastocyanin oxidoreductase (rxn12059_c), EC 1.10.9.1
   Plastoquinol-9 + 2 Oxidized plastocyanin <-> Plastoquinone A + 2 Reduced plastocyanin + 2 H+  (cytosol)
   Genes: gbm:Gbem_1088

41. Plastoquinol:oxidized-plastocyanin oxidoreductase (rxn11995_c), EC 1.10.9.1
   Plastoquinol-1 + 2 Oxidized plastocyanin <-> Plastoquinone-1 + 2 H+ + 2 Reduced plastocyanin  (cytosol)
   Genes: gbm:Gbem_1088

42. CDP-Diacylglycerol pyrophostatase (n-C14:0) (rxn08200_c), EC 3.6.1.26
   CDP-1,2-ditetradecanoylglycerol + H2O <-> 1,2-ditetradecanoyl-sn-glycerol 3-phosphate + CMP + H+  (cytosol)

43. diacylglycerol kinase (n-C14:0) (rxn08295_c), EC 2.7.1.107
   1,2-Diacyl-sn-glycerol ditetradecanoyl + ATP <-> ADP + 1,2-ditetradecanoyl-sn-glycerol 3-phosphate  (cytosol)

44. Phospholipase A1 (phosphatidate, n-C14:0) (periplasm) (rxn09124_c), EC 3.1.1.32
   H2O + 1,2-ditetradecanoyl-sn-glycerol 3-phosphate <-> H+ + Myristic acid + 2-tetradecanoyl-sn-glycerol 3-phosphate  (cytosol)

45. Lysophospholipase L2 (2-acylglycerophosphotidate, n-C14:0) (rxn08818_c), EC 3.1.1.5
   2-tetradecanoyl-sn-glycerol 3-phosphate + H2O <-> Myristic acid + 2 H+ + Glycerol-3-phosphate  (cytosol)

46. Lysophospholipase L1 (2-acylglycerophosphotidate, n-C18:0) (periplasm) (rxn08801_c), EC 3.1.1.5
   1-octadecanoyl-sn-glycerol 3-phosphate + H2O <-> ocdca + H+ + Glycerol-3-phosphate  (cytosol)

47. Phosphatidylglycerol synthase (n-C16:0) (rxn09111_c), EC 2.7.8.5
   CDP-1,2-dihexadecanoylglycerol + Glycerol-3-phosphate <-> Phosphatidylglycerophosphate dihexadecanoyl + CMP  (cytosol)

48. Lipid composition (lipid_rxn)
   0.005 Phosphatidylglycerophosphate ditetradecanoyl + 0.005 Diglucosyl-1,2 dipalmitoylglycerol + 0.005 Phosphatidylglycerophosphate dihexadecanoyl + 0.005 Phosphatidylglycerol dioctadecanoyl + 0.005 Diglucosyl-1,2 dimyristoylglycerol + 0.005 Monoglucosyl-1,2 dipalmitoylglycerol + 0.005 Monoglucosyl-1,2 dimyristoylglycerol -> Lipid  (cytosol)

49. Lysophospholipase L2 (2-acylglycerophosphotidate, n-C16:0) (rxn08820_c), EC 3.1.1.5
   H2O + 2-hexadecanoyl-sn-glycerol 3-phosphate <-> 2 H+ + Glycerol-3-phosphate + Palmitate  (cytosol)

50. Phosphatidylglycerol synthase (n-C14:0) (rxn09109_c), EC 2.7.8.5
   Glycerol-3-phosphate + CDP-1,2-ditetradecanoylglycerol <-> CMP + Phosphatidylglycerophosphate ditetradecanoyl  (cytosol)

51. Phospholipase A1 (phosphatidate, n-C16:0) (periplasm) (rxn09126_c), EC 3.1.1.32
   H2O + 1,2-dihexadecanoyl-sn-glycerol 3-phosphate <-> 2-hexadecanoyl-sn-glycerol 3-phosphate + H+ + Palmitate  (cytosol)

52. Phospholipase A2 (phosphatidate, n-C18:0) (periplasm) (rxn09149_c), EC 3.1.1.4
   H2O + 1,2-dioctadecanoyl-sn-glycerol 3-phosphate <-> 2 H+ + ocdca + 1-octadecanoyl-sn-glycerol 3-phosphate  (cytosol)

53. RNA transcription (rna_rxn)
   0.5 CTP + 0.5 UTP + 2 ATP + 0.5 GTP + H2O -> RNA transcription + 2 ADP + 2 Phosphate + PPi  (cytosol)

54. Cofactor Pool (cofactor_rxn)
   0.005 Folate + 0.005 Ca2+ + 0.005 K+ + 0.005 Cl- + 0.005 BIOT + 0.005 PAN + 0.005 Pyridoxol + 0.005 Nicotinamide + 0.005 ABEE + 0.005 Riboflavin + 0.005 Thiamin + 0.005 Co2+ + 0.005 Mn2+ + 0.005 Mg + 0.005 Na+ + 0.005 Fe2+ + 0.005 Acetyl-CoA + 0.0005 CoA + 0.0005 FAD + 0.005 NAD + 0.005 NADH + 0.005 NADP + 0.005 NADPH + 0.005 ATP + 0.005 ADP + 0.5 Phosphate + 0.005 PPi + 0.005 GTP + 0.005 GDP -> Cofactor Pool  (cytosol)

55. palmitoyl-UDP-glucosyltransferase (monoglucosyl) (rxn10280_c)
   1,2-Diacyl-sn-glycerol dihexadecanoyl + UDP-glucose <-> Monoglucosyl-1,2 dipalmitoylglycerol + UDP  (cytosol)

56. palmitoyl-UDP-glucosyltransferase (diglucosyl) (rxn10271_c)
   UDP-glucose + Monoglucosyl-1,2 dipalmitoylglycerol <-> UDP + Diglucosyl-1,2 dipalmitoylglycerol  (cytosol)

57. diacylglycerol kinase (n-C16:0) (rxn08297_c), EC 2.7.1.107
   ATP + 1,2-Diacyl-sn-glycerol dihexadecanoyl <-> 1,2-dihexadecanoyl-sn-glycerol 3-phosphate + ADP  (cytosol)

58. CDP-diacylglycerol synthetase (n-C16:0) (rxn08309_c), EC 2.7.7.41
   CTP + 1,2-dihexadecanoyl-sn-glycerol 3-phosphate <-> PPi + H+ + CDP-1,2-dihexadecanoylglycerol  (cytosol)

59. Fatty acid oxidation (n-C16:0) (rxn10104_c)
   7 NADH + PPi + AMP + 8 Acetyl-CoA + 8 H+ + 7 FADH2 -> 7 H2O + ATP + 7 NAD + 8 CoA + 7 FAD + Palmitate  (cytosol)

60. Methenyltetrahydrofolate cyclohydrolase (rxn34053_c), EC 3.5.4.9
   H2O + 5-Methyltetrahydrofolate -> 4 H+ + 10-Formyltetrahydrofolate  (cytosol)

61. protoporphyrinogen oxidase (anaerobic) (rxn09180_c), EC 1.3.3.4
   3 Fumarate + ProtoporphyrinogenIX <-> 3 Succinate + Protoporphyrin  (cytosol)

62. protoporphyrinogen oxidase anaerobic (rxn13893_c)
   ProtoporphyrinogenIX <-> 6 H+ + Protoporphyrin  (cytosol)

63. Sodium Pump (rxn18910_c), EC 3.6.3.9, 7.2.2.l
   H2O [extracellular] + ATP [cytosol] + 2 K+ [extracellular] + 3 Na+ [extracellular] <-> ADP [cytosol] + Phosphate [cytosol] + H+ [cytosol] + 2 K+ [cytosol] + 3 Na+ [cytosol]

64. myristoyl-UDP-glucosyltransferase (monoglucosyl) (rxn10281_c)
   UDP-glucose + 1,2-Diacyl-sn-glycerol ditetradecanoyl <-> UDP + Monoglucosyl-1,2 dimyristoylglycerol  (cytosol)

65. myristoyl-UDP-glucosyltransferase (diglucosyl) (rxn10272_c)
   Monoglucosyl-1,2 dimyristoylglycerol + UDP-glucose <-> Diglucosyl-1,2 dimyristoylglycerol + UDP  (cytosol)

66. Nitrite:Nitrite Oxidoreductase (rxn16597_c), EC 1.7.6.1
   3 Nitrite <-> H2O + H+ + Nitrate + 2 NO  (cytosol)

67. Nitric Oxide,Nad(P)H:Oxygen Oxidoreductase (rxn20769_c), EC 1.14.12.17
   2 NO + NADH-P-OR-NOP + 2 O2 <-> NAD(P)+ + H+ + 2 Nitrate  (cytosol)

68. rxn40643_c, EC 1.14.14.47
   3 Reduced-flavodoxins + 4 O2 + 2 L-Arginine + 4 H+ <-> 2 Citrulline + 3 Oxidized-flavodoxins + 4 H2O + 2 NO  (cytosol)

69. Fatty acid oxidation (tetradecanoate) (rxn10105_c)
   6 NADH + PPi + AMP + 7 Acetyl-CoA + 7 H+ + 6 FADH2 -> 6 H2O + ATP + 6 NAD + 7 CoA + 6 FAD + Myristic acid  (cytosol)

70. Lumped Isoleucine Synthesis (rxn33937_c), EC 1.1.1.86, 4.2.1.9
   NADPH + H+ + 2-Aceto-2-hydroxybutanoate <-> H2O + NADP + 3MOP  (cytosol)

71. Hydrogen selenide:NADP+ oxidoreductase (rxn06418_c), EC 1.8.1.2
   3 H2O + 3 NADPH + Selenide <-> 3 NADP + 10 H+ + Selenite  (cytosol)

72. Fatty acid oxidation (octadecanoate) (rxn10106_c)
   8 NADH + PPi + AMP + 9 Acetyl-CoA + 9 H+ + 8 FADH2 -> 8 H2O + ATP + 8 NAD + 9 CoA + 8 FAD + ocdca  (cytosol)

73. DNA replication (dna_rxn)
   dATP + 0.5 dCTP + TTP + 0.5 dGTP + 4 ATP + H2O -> DNA replication + 4 ADP + 4 Phosphate + PPi  (cytosol)

74. Acetyl-Coa Carboxylase (Biotin-Dependent) (rxn34705_c), EC 6.4.1.2
   Carboxybiotin-carboxyl-carrier protein + Acetyl-CoA <-> Holo-[carboxylase] + Malonyl-CoA  (cytosol)
   Genes: hpp:HPP12_0564 or hpp:HPP12_0946

75. biotin carboxylase (rxn34708_c), EC 6.3.4.14
   ATP + H2CO3 + Holo-[carboxylase] <-> ADP + Phosphate + H+ + Carboxybiotin-carboxyl-carrier protein  (cytosol)
   Genes: hpp:HPP12_1051

76. cardiolipin synthase (periplasmic, n-C18:0) (rxn08231_c)
   2 Phosphatidylglycerol dioctadecanoyl <-> cardiolipin tetraoctadecanoyl + Glycerol  (cytosol)

77. cardiolipin hydrolase (periplasm, n-C18:0) (rxn08224_c)
   cardiolipin tetraoctadecanoyl + H2O <-> 1,2-dioctadecanoyl-sn-glycerol 3-phosphate + Phosphatidylglycerol dioctadecanoyl  (cytosol)

Genes: hpp:HPP12_1083, rbar:AWN76_001580, pnp:IJ22_39460, gst:HW35_16095, hpp:HPP12_0788, salq:SYNTR_2283, hmr:Hipma_0333, fil:BN1229_v1_0342, spdr:G6053_08990, gao:A2G06_00385, weo:ASM33_00105, hpp:HPP12_0280, psf:PSE_3210, hpp:HPP12_0875, hpp:HPP12_0492, ccha:ELD05_04850, hpy:HP1583, rhj:HZY79_12550, hpp:HPP12_0596, hpy:HP0590, hpp:HPP12_0598, heo:C694_03035, kol:Kole_0583, hpp:HPP12_1354, dal:Dalk_2742, kst:KSMBR1_2007, capn:CBG49_08815, hpp:HPP12_0198, vbs:EGM51_15505, hpp:HPP12_0089, hpp:HPP12_0781, bmyc:DJ92_3771, lgy:T479_15860, ebw:BWG_0239, hpp:HPP12_1298, hpp:HPP12_0011, hpp:HPP12_0564, hpp:HPP12_0946, hpp:HPP12_0109, atm:ANT_22050, vai:BU251_04515, zdf:AN401_00140, mad:HP15_p187g91, hpp:HPP12_1060, aol:S58_11700, ahu:A6A40_03165, bra:BRADO1063, hpp:HPP12_1066, rva:Rvan_3095, hpp:HPP12_0196, hpa:HPAG1_0296, grl:LPB144_01320, hpp:HPP12_1143, hpp:HPP12_1051, meth:MBMB1_1731, pbq:C3V37_02295, gbm:Gbem_1088